Pathway: Metabolic pathways - Martelella lutilitoris (part 1 of 8)
KEGG pathway mlut01100
Organism: Martelella lutilitoris (Prokaryotes > Bacteria > Alphaproteobacteria > Martelella)
Derived from the reference map by orthology, which does not show that the pathway is active here.
Class: Pathway map

## Fatty acid biosynthesis, elongation (module M00083, complete in this genome)
(1) Acetyl-[acyl-carrier protein] + Malonyl-[acyl-carrier protein] <=> Acetoacetyl-[acp]. Acetyl-[acyl-carrier protein] + Malonyl-[acyl-carrier protein] <=> Acetoacetyl-[acp] + CO2 + Acyl-carrier protein (R04355, EC 2.3.1.179, 2.3.1.41). Catalysed by 3-oxoacyl-[acyl-carrier-protein] synthase I: fabB (JET14_02225); 3-oxoacyl-[acyl-carrier-protein] synthase II: fabF (JET14_09095), JET14_10675, JET14_10680.
(2) Acetoacetyl-[acp] <=> (3R)-3-Hydroxybutanoyl-[acyl-carrier protein]. (3R)-3-Hydroxybutanoyl-[acyl-carrier protein] + NADP+ <=> Acetoacetyl-[acp] + NADPH + H+ (R04533, EC 1.1.1.100). Catalysed by 3-oxoacyl-[acyl-carrier protein] reductase: JET14_03030, fabG (JET14_09085), JET14_12730, JET14_17140, JET14_18575, JET14_18815, JET14_20065.
(3) (3R)-3-Hydroxybutanoyl-[acyl-carrier protein] <=> But-2-enoyl-[acyl-carrier protein]. (3R)-3-Hydroxybutanoyl-[acyl-carrier protein] <=> But-2-enoyl-[acyl-carrier protein] + H2O (R04428, EC 4.2.1.59). Catalysed by 3-hydroxyacyl-[acyl-carrier protein] dehydratase / trans-2-decenoyl-[acyl-carrier protein] isomerase: fabA (JET14_02230); 3-hydroxyacyl-[acyl-carrier-protein] dehydratase: JET14_10685, fabZ (JET14_11300).
(4) But-2-enoyl-[acyl-carrier protein] <=> Butyryl-[acp]. Butyryl-[acp] + NAD+ <=> But-2-enoyl-[acyl-carrier protein] + NADH + H+ (R04429, EC 1.3.1.9). Catalysed by enoyl-[acyl-carrier protein] reductase I: fabI (JET14_02220), fabI (JET14_06320). Alternatively: Butyryl-[acp] + NADP+ <=> But-2-enoyl-[acyl-carrier protein] + NADPH + H+ (R04430, EC 1.3.1.10). Catalysed by enoyl-[acyl-carrier protein] reductase I: fabI.
(5) Butyryl-[acp] + Malonyl-[acyl-carrier protein] <=> 3-Oxohexanoyl-[acp]. Butyryl-[acp] + Malonyl-[acyl-carrier protein] <=> 3-Oxohexanoyl-[acp] + CO2 + Acyl-carrier protein (R04952, EC 2.3.1.179, 2.3.1.41). Catalysed by 3-oxoacyl-[acyl-carrier-protein] synthase I: fabB; 3-oxoacyl-[acyl-carrier-protein] synthase II: fabF, JET14_10675, JET14_10680.
(6) 3-Oxohexanoyl-[acp] <=> (3R)-3-Hydroxyhexanoyl-[acyl-carrier protein]. (3R)-3-Hydroxyhexanoyl-[acyl-carrier protein] + NADP+ <=> 3-Oxohexanoyl-[acp] + NADPH + H+ (R04953, EC 1.1.1.100). Catalysed by 3-oxoacyl-[acyl-carrier protein] reductase: JET14_03030, fabG, JET14_12730, JET14_17140, JET14_18575, JET14_18815, JET14_20065.
(7) (3R)-3-Hydroxyhexanoyl-[acyl-carrier protein] <=> trans-Hex-2-enoyl-[acp]. (3R)-3-Hydroxyhexanoyl-[acyl-carrier protein] <=> trans-Hex-2-enoyl-[acp] + H2O (R04954, EC 4.2.1.59). Catalysed by 3-hydroxyacyl-[acyl-carrier protein] dehydratase / trans-2-decenoyl-[acyl-carrier protein] isomerase: fabA; 3-hydroxyacyl-[acyl-carrier-protein] dehydratase: JET14_10685, fabZ.
(8) trans-Hex-2-enoyl-[acp] <=> Hexanoyl-[acp]. Hexanoyl-[acp] + NAD+ <=> trans-Hex-2-enoyl-[acp] + NADH + H+ (R04955, EC 1.3.1.9). Catalysed by enoyl-[acyl-carrier protein] reductase I: fabI. Alternatively: Hexanoyl-[acp] + NADP+ <=> trans-Hex-2-enoyl-[acp] + NADPH + H+ (R04956, EC 1.3.1.10). Catalysed by enoyl-[acyl-carrier protein] reductase I: fabI.
(9) Hexanoyl-[acp] + Malonyl-[acyl-carrier protein] <=> 3-Oxooctanoyl-[acp]. Hexanoyl-[acp] + Malonyl-[acyl-carrier protein] <=> 3-Oxooctanoyl-[acp] + CO2 + Acyl-carrier protein (R04957, EC 2.3.1.179, 2.3.1.41). Catalysed by 3-oxoacyl-[acyl-carrier-protein] synthase I: fabB; 3-oxoacyl-[acyl-carrier-protein] synthase II: fabF, JET14_10675, JET14_10680.
(10) 3-Oxooctanoyl-[acp] <=> (3R)-3-Hydroxyoctanoyl-[acyl-carrier protein]. (3R)-3-Hydroxyoctanoyl-[acyl-carrier protein] + NADP+ <=> 3-Oxooctanoyl-[acp] + NADPH + H+ (R04536, EC 1.1.1.100). Catalysed by 3-oxoacyl-[acyl-carrier protein] reductase: JET14_03030, fabG, JET14_12730, JET14_17140, JET14_18575, JET14_18815, JET14_20065.
(11) (3R)-3-Hydroxyoctanoyl-[acyl-carrier protein] <=> trans-Oct-2-enoyl-[acp]. (3R)-3-Hydroxyoctanoyl-[acyl-carrier protein] <=> trans-Oct-2-enoyl-[acp] + H2O (R04537, EC 4.2.1.59). Catalysed by 3-hydroxyacyl-[acyl-carrier protein] dehydratase / trans-2-decenoyl-[acyl-carrier protein] isomerase: fabA; 3-hydroxyacyl-[acyl-carrier-protein] dehydratase: JET14_10685, fabZ.
(12) trans-Oct-2-enoyl-[acp] <=> Octanoyl-[acp]. Octanoyl-[acp] + NAD+ <=> trans-Oct-2-enoyl-[acp] + NADH + H+ (R04958, EC 1.3.1.9). Catalysed by enoyl-[acyl-carrier protein] reductase I: fabI. Alternatively: Octanoyl-[acp] + NADP+ <=> trans-Oct-2-enoyl-[acp] + NADPH + H+ (R04959, EC 1.3.1.10). Catalysed by enoyl-[acyl-carrier protein] reductase I: fabI.
(13) Octanoyl-[acp] + Malonyl-[acyl-carrier protein] <=> 3-Oxodecanoyl-[acp]. Octanoyl-[acp] + Malonyl-[acyl-carrier protein] <=> 3-Oxodecanoyl-[acp] + CO2 + Acyl-carrier protein (R04960, EC 2.3.1.179, 2.3.1.41). Catalysed by 3-oxoacyl-[acyl-carrier-protein] synthase I: fabB; 3-oxoacyl-[acyl-carrier-protein] synthase II: fabF, JET14_10675, JET14_10680.
(14) 3-Oxodecanoyl-[acp] <=> (3R)-3-Hydroxydecanoyl-[acyl-carrier protein]. (3R)-3-Hydroxydecanoyl-[acyl-carrier protein] + NADP+ <=> 3-Oxodecanoyl-[acp] + NADPH (R04534, EC 1.1.1.100). Catalysed by 3-oxoacyl-[acyl-carrier protein] reductase: JET14_03030, fabG, JET14_12730, JET14_17140, JET14_18575, JET14_18815, JET14_20065.
(15) (3R)-3-Hydroxydecanoyl-[acyl-carrier protein] <=> trans-Dec-2-enoyl-[acp]. (3R)-3-Hydroxydecanoyl-[acyl-carrier protein] <=> trans-Dec-2-enoyl-[acp] + H2O (R04535, EC 4.2.1.59). Catalysed by 3-hydroxyacyl-[acyl-carrier protein] dehydratase / trans-2-decenoyl-[acyl-carrier protein] isomerase: fabA; 3-hydroxyacyl-[acyl-carrier-protein] dehydratase: JET14_10685, fabZ.
(16) trans-Dec-2-enoyl-[acp] <=> Decanoyl-[acp]. Decanoyl-[acp] + NAD+ <=> trans-Dec-2-enoyl-[acp] + NADH + H+ (R04961, EC 1.3.1.9). Catalysed by enoyl-[acyl-carrier protein] reductase I: fabI. Alternatively: Decanoyl-[acp] + NADP+ <=> trans-Dec-2-enoyl-[acp] + NADPH + H+ (R04962, EC 1.3.1.10). Catalysed by enoyl-[acyl-carrier protein] reductase I: fabI.
(17) Decanoyl-[acp] + Malonyl-[acyl-carrier protein] <=> 3-Oxododecanoyl-[acp]. Decanoyl-[acp] + Malonyl-[acyl-carrier protein] <=> 3-Oxododecanoyl-[acp] + CO2 + Acyl-carrier protein (R04963, EC 2.3.1.179, 2.3.1.41). Catalysed by 3-oxoacyl-[acyl-carrier-protein] synthase I: fabB; 3-oxoacyl-[acyl-carrier-protein] synthase II: fabF, JET14_10675, JET14_10680.
(18) 3-Oxododecanoyl-[acp] <=> (3R)-3-Hydroxydodecanoyl-[acyl-carrier protein]. (3R)-3-Hydroxydodecanoyl-[acyl-carrier protein] + NADP+ <=> 3-Oxododecanoyl-[acp] + NADPH + H+ (R04964, EC 1.1.1.100). Catalysed by 3-oxoacyl-[acyl-carrier protein] reductase: JET14_03030, fabG, JET14_12730, JET14_17140, JET14_18575, JET14_18815, JET14_20065.
(19) (3R)-3-Hydroxydodecanoyl-[acyl-carrier protein] <=> trans-Dodec-2-enoyl-[acp]. (3R)-3-Hydroxydodecanoyl-[acyl-carrier protein] <=> trans-Dodec-2-enoyl-[acp] + H2O (R04965, EC 4.2.1.59). Catalysed by 3-hydroxyacyl-[acyl-carrier protein] dehydratase / trans-2-decenoyl-[acyl-carrier protein] isomerase: fabA; 3-hydroxyacyl-[acyl-carrier-protein] dehydratase: JET14_10685, fabZ.
(20) trans-Dodec-2-enoyl-[acp] <=> Dodecanoyl-[acyl-carrier protein]. Dodecanoyl-[acyl-carrier protein] + NAD+ <=> trans-Dodec-2-enoyl-[acp] + NADH + H+ (R04724, EC 1.3.1.9). Catalysed by enoyl-[acyl-carrier protein] reductase I: fabI. Alternatively: Dodecanoyl-[acyl-carrier protein] + NADP+ <=> trans-Dodec-2-enoyl-[acp] + NADPH + H+ (R04725, EC 1.3.1.10). Catalysed by enoyl-[acyl-carrier protein] reductase I: fabI.
(21) Dodecanoyl-[acyl-carrier protein] + Malonyl-[acyl-carrier protein] <=> 3-Oxotetradecanoyl-[acp]. Dodecanoyl-[acyl-carrier protein] + Malonyl-[acyl-carrier protein] <=> 3-Oxotetradecanoyl-[acp] + CO2 + Acyl-carrier protein (R04726, EC 2.3.1.179, 2.3.1.41). Catalysed by 3-oxoacyl-[acyl-carrier-protein] synthase I: fabB; 3-oxoacyl-[acyl-carrier-protein] synthase II: fabF, JET14_10675, JET14_10680.
(22) 3-Oxotetradecanoyl-[acp] <=> (3R)-3-Hydroxytetradecanoyl-[acyl-carrier protein]. (3R)-3-Hydroxytetradecanoyl-[acyl-carrier protein] + NADP+ <=> 3-Oxotetradecanoyl-[acp] + NADPH + H+ (R04566, EC 1.1.1.100). Catalysed by 3-oxoacyl-[acyl-carrier protein] reductase: JET14_03030, fabG, JET14_12730, JET14_17140, JET14_18575, JET14_18815, JET14_20065.
(23) (3R)-3-Hydroxytetradecanoyl-[acyl-carrier protein] <=> trans-Tetradec-2-enoyl-[acp]. (3R)-3-Hydroxytetradecanoyl-[acyl-carrier protein] <=> trans-Tetradec-2-enoyl-[acp] + H2O (R04568, EC 4.2.1.59). Catalysed by 3-hydroxyacyl-[acyl-carrier protein] dehydratase / trans-2-decenoyl-[acyl-carrier protein] isomerase: fabA; 3-hydroxyacyl-[acyl-carrier-protein] dehydratase: JET14_10685, fabZ.
(24) trans-Tetradec-2-enoyl-[acp] <=> Tetradecanoyl-[acp]. Tetradecanoyl-[acp] + NAD+ <=> trans-Tetradec-2-enoyl-[acp] + NADH + H+ (R04966, EC 1.3.1.9). Catalysed by enoyl-[acyl-carrier protein] reductase I: fabI. Alternatively: Tetradecanoyl-[acp] + NADP+ <=> trans-Tetradec-2-enoyl-[acp] + NADPH + H+ (R04967, EC 1.3.1.10). Catalysed by enoyl-[acyl-carrier protein] reductase I: fabI.
(25) Tetradecanoyl-[acp] + Malonyl-[acyl-carrier protein] <=> 3-Oxohexadecanoyl-[acp]. Tetradecanoyl-[acp] + Malonyl-[acyl-carrier protein] <=> 3-Oxohexadecanoyl-[acp] + CO2 + Acyl-carrier protein (R04968, EC 2.3.1.179, 2.3.1.41). Catalysed by 3-oxoacyl-[acyl-carrier-protein] synthase I: fabB; 3-oxoacyl-[acyl-carrier-protein] synthase II: fabF, JET14_10675, JET14_10680.
(26) 3-Oxohexadecanoyl-[acp] <=> (3R)-3-Hydroxypalmitoyl-[acyl-carrier protein]. (3R)-3-Hydroxypalmitoyl-[acyl-carrier protein] + NADP+ <=> 3-Oxohexadecanoyl-[acp] + NADPH + H+ (R04543, EC 1.1.1.100). Catalysed by 3-oxoacyl-[acyl-carrier protein] reductase: JET14_03030, fabG, JET14_12730, JET14_17140, JET14_18575, JET14_18815, JET14_20065.
(27) (3R)-3-Hydroxypalmitoyl-[acyl-carrier protein] <=> trans-Hexadec-2-enoyl-[acp]. (3R)-3-Hydroxypalmitoyl-[acyl-carrier protein] <=> trans-Hexadec-2-enoyl-[acp] + H2O (R04544, EC 4.2.1.59). Catalysed by 3-hydroxyacyl-[acyl-carrier protein] dehydratase / trans-2-decenoyl-[acyl-carrier protein] isomerase: fabA; 3-hydroxyacyl-[acyl-carrier-protein] dehydratase: JET14_10685, fabZ.
(28) trans-Hexadec-2-enoyl-[acp] <=> Hexadecanoyl-[acp]. Hexadecanoyl-[acp] + NAD+ <=> trans-Hexadec-2-enoyl-[acp] + NADH + H+ (R04969, EC 1.3.1.9). Catalysed by enoyl-[acyl-carrier protein] reductase I: fabI. Alternatively: Hexadecanoyl-[acp] + NADP+ <=> trans-Hexadec-2-enoyl-[acp] + NADPH + H+ (R04970, EC 1.3.1.10). Catalysed by enoyl-[acyl-carrier protein] reductase I: fabI.

## Tetrahydrofolate biosynthesis, GTP => THF (module M00126, complete in this genome)
(1) GTP <=> Formamidopyrimidine nucleoside triphosphate. GTP + H2O <=> Formamidopyrimidine nucleoside triphosphate (R00428, EC 3.5.4.16). Catalysed by GTP cyclohydrolase IA: folE (JET14_20095).
(2) Formamidopyrimidine nucleoside triphosphate <=> 2,5-Diaminopyrimidine nucleoside triphosphate. Formamidopyrimidine nucleoside triphosphate + H2O <=> 2,5-Diaminopyrimidine nucleoside triphosphate + Formate (R05046, EC 3.5.4.16). Catalysed by GTP cyclohydrolase IA: folE.
(3) 2,5-Diaminopyrimidine nucleoside triphosphate <=> 2,5-Diamino-6-(5'-triphosphoryl-3',4'-trihydroxy-2'-oxopentyl)-amino-4-oxopyrimidine (R05048, EC 3.5.4.16). Catalysed by GTP cyclohydrolase IA: folE.
(4) 2,5-Diamino-6-(5'-triphosphoryl-3',4'-trihydroxy-2'-oxopentyl)-amino-4-oxopyrimidine <=> 7,8-Dihydroneopterin 3'-triphosphate. 7,8-Dihydroneopterin 3'-triphosphate + H2O <=> 2,5-Diamino-6-(5'-triphosphoryl-3',4'-trihydroxy-2'-oxopentyl)-amino-4-oxopyrimidine (R04639, EC 3.5.4.16). Catalysed by GTP cyclohydrolase IA: folE.
(5) 7,8-Dihydroneopterin 3'-triphosphate <=> Dihydroneopterin phosphate. Reaction R04638. No gene is listed for this step.
(6) Dihydroneopterin phosphate <=> 7,8-Dihydroneopterin. Reaction R04621. No gene is listed for this step.
Alternative to steps 5-6: 7,8-Dihydroneopterin 3'-triphosphate <=> 7,8-Dihydroneopterin. 7,8-Dihydroneopterin 3'-triphosphate + 3 H2O <=> 7,8-Dihydroneopterin + 3 Orthophosphate (R04620, EC 3.1.3.1). Catalysed by alkaline phosphatase: JET14_16495.
(7) 7,8-Dihydroneopterin <=> 6-(Hydroxymethyl)-7,8-dihydropterin. 7,8-Dihydroneopterin <=> Glycolaldehyde + 6-(Hydroxymethyl)-7,8-dihydropterin (R03504, EC 4.1.2.25). Catalysed by 7,8-dihydroneopterin aldolase/epimerase/oxygenase: folB (JET14_10980).
(8) 6-(Hydroxymethyl)-7,8-dihydropterin <=> 6-Hydroxymethyl-7,8-dihydropterin diphosphate. ATP + 6-(Hydroxymethyl)-7,8-dihydropterin <=> AMP + 6-Hydroxymethyl-7,8-dihydropterin diphosphate (R03503, EC 2.7.6.3). Catalysed by 2-amino-4-hydroxy-6-hydroxymethyldihydropteridine diphosphokinase: folK (JET14_10975).
(9) From the product of step 7: 6-(Hydroxymethyl)-7,8-dihydropterin <=> Dihydropteroate. 6-(Hydroxymethyl)-7,8-dihydropterin + 4-Aminobenzoate <=> Dihydropteroate + H2O (R03066, EC 2.5.1.15). Catalysed by dihydropteroate synthase: folP (JET14_10985).
(10) From the product of step 8: 6-Hydroxymethyl-7,8-dihydropterin diphosphate <=> Dihydropteroate. 6-Hydroxymethyl-7,8-dihydropterin diphosphate + 4-Aminobenzoate <=> Diphosphate + Dihydropteroate (R03067, EC 2.5.1.15). Catalysed by dihydropteroate synthase: folP.
(11) Dihydropteroate <=> Dihydrofolate. ATP + Dihydropteroate + L-Glutamate <=> ADP + Orthophosphate + Dihydrofolate (R02237, EC 6.3.2.12, 6.3.2.17). Catalysed by dihydrofolate synthase / folylpolyglutamate synthase: JET14_00160.
(12) Dihydrofolate <=> Tetrahydrofolate. Tetrahydrofolate + NAD+ <=> Dihydrofolate + NADH + H+ (R00936, EC 1.5.1.3). Catalysed by dihydrofolate reductase: JET14_11205. Alternatively: Tetrahydrofolate + NADP+ <=> Dihydrofolate + NADPH + H+ (R00939, EC 1.5.1.3). Catalysed by dihydrofolate reductase: JET14_11205.

## Pentose phosphate pathway (Pentose phosphate cycle) (module M00004, complete in this genome)
(1) beta-D-Glucose 6-phosphate <=> D-Glucono-1,5-lactone 6-phosphate. beta-D-Glucose 6-phosphate + NADP+ <=> D-Glucono-1,5-lactone 6-phosphate + NADPH + H+ (R02736, EC 1.1.1.363, 1.1.1.49). Catalysed by glucose-6-phosphate 1-dehydrogenase: zwf (JET14_08130), zwf (JET14_16670). Alternatively: beta-D-Glucose 6-phosphate + NAD+ <=> D-Glucono-1,5-lactone 6-phosphate + NADH + H+ (R10907, EC 1.1.1.363). Catalysed by glucose-6-phosphate 1-dehydrogenase: zwf.
(2) D-Glucono-1,5-lactone 6-phosphate <=> 6-Phospho-D-gluconate. D-Glucono-1,5-lactone 6-phosphate + H2O <=> 6-Phospho-D-gluconate (R02035, EC 3.1.1.31). Catalysed by 6-phosphogluconolactonase: pgl (JET14_16675).
(3) 6-Phospho-D-gluconate <=> D-Ribulose 5-phosphate. 6-Phospho-D-gluconate + NADP+ <=> D-Ribulose 5-phosphate + CO2 + NADPH + H+ (R01528, EC 1.1.1.44). Catalysed by 6-phosphogluconate dehydrogenase: gndA (JET14_07300), gnd (JET14_08125). Alternatively: 6-Phospho-D-gluconate + NAD+ <=> D-Ribulose 5-phosphate + CO2 + NADH + H+ (R10221, EC 1.1.1.343). Catalysed by 6-phosphogluconate dehydrogenase: gndA, gnd.
(4) D-Ribulose 5-phosphate <=> D-Xylulose 5-phosphate (R01529, EC 5.1.3.1). Catalysed by ribulose-phosphate 3-epimerase: JET14_12435.
(5) From the product of step 3: D-Ribulose 5-phosphate <=> D-Ribose 5-phosphate. D-Ribose 5-phosphate <=> D-Ribulose 5-phosphate (R01056, EC 5.3.1.6). Catalysed by ribose 5-phosphate isomerase A: rpiA (JET14_11730).
(6) D-Ribose 5-phosphate + D-Xylulose 5-phosphate <=> Sedoheptulose 7-phosphate + D-Glyceraldehyde 3-phosphate. Sedoheptulose 7-phosphate + D-Glyceraldehyde 3-phosphate <=> D-Ribose 5-phosphate + D-Xylulose 5-phosphate (R01641, EC 2.2.1.1). Catalysed by transketolase: tkt (JET14_08015), tkt (JET14_16305), JET14_17600, JET14_17605.
(7) Sedoheptulose 7-phosphate + D-Glyceraldehyde 3-phosphate <=> D-Erythrose 4-phosphate + D-Fructose 6-phosphate (R08575, EC 2.2.1.2). Catalysed by transaldolase: tal (JET14_01125).
(8) D-Erythrose 4-phosphate + D-Xylulose 5-phosphate <=> D-Fructose 6-phosphate + D-Glyceraldehyde 3-phosphate. D-Fructose 6-phosphate + D-Glyceraldehyde 3-phosphate <=> D-Erythrose 4-phosphate + D-Xylulose 5-phosphate (R01067, EC 2.2.1.1). Catalysed by transketolase: tkt, JET14_17600, JET14_17605.
(9) D-Fructose 6-phosphate <=> alpha-D-Glucose 6-phosphate. alpha-D-Glucose 6-phosphate <=> D-Fructose 6-phosphate (R13199, EC 5.3.1.9). Catalysed by glucose-6-phosphate isomerase: pgi (JET14_01105).
(10) alpha-D-Glucose 6-phosphate <=> beta-D-Glucose 6-phosphate (R02739, EC 5.3.1.9). Catalysed by glucose-6-phosphate isomerase: pgi.

## Citrate cycle (TCA cycle, Krebs cycle) (module M00009, complete in this genome)
(1) Acetyl-CoA + Oxaloacetate <=> Citrate. Citrate + CoA <=> Acetyl-CoA + H2O + Oxaloacetate (R00351, EC 2.3.3.1, 2.3.3.5). Catalysed by citrate synthase: gltA (JET14_09530), JET14_15905; 2-methylcitrate synthase: prpC (JET14_01795).
(2) Citrate <=> Isocitrate. Citrate <=> cis-Aconitate + H2O (R01325, EC 4.2.1.3). Catalysed by aconitate hydratase: acnA (JET14_18145); aconitate hydratase 2 / 2-methylisocitrate dehydratase: JET14_18355. Then: Isocitrate <=> cis-Aconitate + H2O (R01900, EC 4.2.1.3). Catalysed by aconitate hydratase: acnA; aconitate hydratase 2 / 2-methylisocitrate dehydratase: JET14_18355. Alternatively: Citrate <=> Isocitrate (R01324, EC 4.2.1.3). Catalysed by aconitate hydratase: acnA; aconitate hydratase 2 / 2-methylisocitrate dehydratase: JET14_18355.
(3) Isocitrate <=> 2-Oxoglutarate. Isocitrate + NADP+ <=> Oxalosuccinate + NADPH + H+ (R01899, EC 1.1.1.42). Catalysed by isocitrate dehydrogenase: JET14_09220. Then: Oxalosuccinate <=> 2-Oxoglutarate + CO2 (R00268, EC 1.1.1.42). Catalysed by isocitrate dehydrogenase: JET14_09220. Alternatively: Isocitrate + NADP+ <=> 2-Oxoglutarate + CO2 + NADPH + H+ (R00267, EC 1.1.1.42). Catalysed by isocitrate dehydrogenase: JET14_09220.
(4) 2-Oxoglutarate + Enzyme N6-(lipoyl)lysine => [Dihydrolipoyllysine-residue succinyltransferase] S-succinyldihydrolipoyllysine. 2-Oxoglutarate + Thiamin diphosphate <=> 3-Carboxy-1-hydroxypropyl-ThPP + CO2 (R00621, EC 1.2.4.2). Catalysed by 2-oxoglutarate dehydrogenase E1 component: JET14_05185. Then: 3-Carboxy-1-hydroxypropyl-ThPP + Enzyme N6-(lipoyl)lysine <=> [Dihydrolipoyllysine-residue succinyltransferase] S-succinyldihydrolipoyllysine + Thiamin diphosphate (R03316, EC 1.2.4.2). Catalysed by 2-oxoglutarate dehydrogenase E1 component: JET14_05185. Alternatively: 2-Oxoglutarate + Enzyme N6-(lipoyl)lysine <=> [Dihydrolipoyllysine-residue succinyltransferase] S-succinyldihydrolipoyllysine + CO2 (R01700, EC 1.2.4.2). Catalysed by 2-oxoglutarate dehydrogenase E1 component: JET14_05185.
(5) [Dihydrolipoyllysine-residue succinyltransferase] S-succinyldihydrolipoyllysine => Succinyl-CoA + Enzyme N6-(dihydrolipoyl)lysine. Succinyl-CoA + Enzyme N6-(dihydrolipoyl)lysine <=> CoA + [Dihydrolipoyllysine-residue succinyltransferase] S-succinyldihydrolipoyllysine (R02570, EC 2.3.1.61). Catalysed by 2-oxoglutarate dehydrogenase E2 component (dihydrolipoamide succinyltransferase): odhB (JET14_05190).
(6) Enzyme N6-(dihydrolipoyl)lysine <=> Enzyme N6-(lipoyl)lysine. Enzyme N6-(dihydrolipoyl)lysine + NAD+ <=> Enzyme N6-(lipoyl)lysine + NADH + H+ (R07618, EC 1.8.1.4). Catalysed by dihydrolipoyl dehydrogenase: JET14_05205, lpdA (JET14_09455).
(7) Succinyl-CoA <=> Succinate. ATP + Succinate + CoA <=> ADP + Orthophosphate + Succinyl-CoA (R00405, EC 6.2.1.5). Catalysed by succinyl-CoA synthetase alpha subunit: sucD (JET14_05180); succinyl-CoA synthetase beta subunit: sucC (JET14_05175).
(8) Succinate <=> Fumarate. Quinone + Succinate <=> Hydroquinone + Fumarate (R02164, EC 1.3.5.1). Catalysed by succinate dehydrogenase flavoprotein subunit: JET14_05150; succinate dehydrogenase iron-sulfur subunit: JET14_05155; succinate dehydrogenase cytochrome b subunit: sdhC (JET14_05140); succinate dehydrogenase membrane anchor subunit: sdhD (JET14_05145).
(9) Fumarate <=> (S)-Malate. (S)-Malate <=> Fumarate + H2O (R01082, EC 4.2.1.2). Catalysed by fumarate hydratase, class II: fumC (JET14_11745).
(10) (S)-Malate <=> Oxaloacetate. (S)-Malate + NAD+ <=> Oxaloacetate + NADH + H+ (R00342, EC 1.1.1.37). Catalysed by malate dehydrogenase: mdh (JET14_05170).

## Valine/isoleucine biosynthesis, pyruvate => valine / 2-oxobutanoate => isoleucine (module M00019, complete in this genome)
(1) Pyruvate <=> (S)-2-Acetolactate. (S)-2-Acetolactate + CO2 <=> 2 Pyruvate (R00226, EC 2.2.1.6). Catalysed by acetolactate synthase I/II/III large subunit: JET14_01515, JET14_02210, JET14_11165, JET14_17125; acetolactate synthase I/III small subunit: ilvN (JET14_11160).
(2) (S)-2-Acetolactate <=> 3-Hydroxy-3-methyl-2-oxobutanoic acid (R05071, EC 1.1.1.86). Catalysed by ketol-acid reductoisomerase: ilvC (JET14_08875).
(3) 3-Hydroxy-3-methyl-2-oxobutanoic acid => (R)-2,3-Dihydroxy-3-methylbutanoate. (R)-2,3-Dihydroxy-3-methylbutanoate + NADP+ <=> 3-Hydroxy-3-methyl-2-oxobutanoic acid + NADPH + H+ (R04440, EC 1.1.1.86). Catalysed by ketol-acid reductoisomerase: ilvC.
Alternative to steps 2-3: (S)-2-Acetolactate => (R)-2,3-Dihydroxy-3-methylbutanoate. (R)-2,3-Dihydroxy-3-methylbutanoate + NADP+ <=> (S)-2-Acetolactate + NADPH + H+ (R04439, EC 1.1.1.86). Catalysed by ketol-acid reductoisomerase: ilvC.
(4) (R)-2,3-Dihydroxy-3-methylbutanoate <=> 3-Methyl-2-oxobutanoic acid. (R)-2,3-Dihydroxy-3-methylbutanoate <=> 3-Methyl-2-oxobutanoic acid + H2O (R04441, EC 4.2.1.9). Catalysed by dihydroxy-acid dehydratase: ilvD (JET14_14000).
(5) 3-Methyl-2-oxobutanoic acid <=> L-Valine. L-Valine + 2-Oxoglutarate <=> 3-Methyl-2-oxobutanoic acid + L-Glutamate (R01214, EC 2.6.1.42). Catalysed by branched-chain amino acid aminotransferase: JET14_14640, JET14_15415.
(6) New starting compound: 2-Oxobutanoate <=> (S)-2-Aceto-2-hydroxybutanoate. Pyruvate + 2-Oxobutanoate <=> (S)-2-Aceto-2-hydroxybutanoate + CO2 (R08648, EC 2.2.1.6). Catalysed by acetolactate synthase I/II/III large subunit: JET14_01515, JET14_02210, JET14_11165, JET14_17125; acetolactate synthase I/III small subunit: ilvN.
(7) (S)-2-Aceto-2-hydroxybutanoate <=> (R)-3-Hydroxy-3-methyl-2-oxopentanoate (R05069, EC 1.1.1.86). Catalysed by ketol-acid reductoisomerase: ilvC.
(8) (R)-3-Hydroxy-3-methyl-2-oxopentanoate => (R)-2,3-Dihydroxy-3-methylpentanoate. (R)-2,3-Dihydroxy-3-methylpentanoate + NADP+ <=> (R)-3-Hydroxy-3-methyl-2-oxopentanoate + NADPH + H+ (R05068, EC 1.1.1.86). Catalysed by ketol-acid reductoisomerase: ilvC.
(9) (R)-2,3-Dihydroxy-3-methylpentanoate <=> (S)-3-Methyl-2-oxopentanoic acid. (R)-2,3-Dihydroxy-3-methylpentanoate <=> (S)-3-Methyl-2-oxopentanoic acid + H2O (R05070, EC 4.2.1.9). Catalysed by dihydroxy-acid dehydratase: ilvD.
(10) (S)-3-Methyl-2-oxopentanoic acid <=> L-Isoleucine. L-Isoleucine + 2-Oxoglutarate <=> (S)-3-Methyl-2-oxopentanoic acid + L-Glutamate (R02199, EC 2.6.1.42). Catalysed by branched-chain amino acid aminotransferase: JET14_14640, JET14_15415.

## De novo purine biosynthesis, PRPP + glutamine => IMP (module M00048, complete in this genome)
(1) 5-Phospho-alpha-D-ribose 1-diphosphate + L-Glutamine <=> 5-Phosphoribosylamine. 5-Phosphoribosylamine + Diphosphate + L-Glutamate <=> L-Glutamine + 5-Phospho-alpha-D-ribose 1-diphosphate + H2O (R01072, EC 2.4.2.14). Catalysed by amidophosphoribosyltransferase: JET14_09005.
(2) 5-Phosphoribosylamine <=> 5'-Phosphoribosylglycinamide. ATP + 5-Phosphoribosylamine + Glycine <=> ADP + Orthophosphate + 5'-Phosphoribosylglycinamide (R04144, EC 6.3.4.13). Catalysed by phosphoribosylamine---glycine ligase: purD (JET14_18020).
(3) 5'-Phosphoribosylglycinamide <=> 5'-Phosphoribosyl-N-formylglycinamide. 10-Formyltetrahydrofolate + 5'-Phosphoribosylglycinamide <=> Tetrahydrofolate + 5'-Phosphoribosyl-N-formylglycinamide (R04325, EC 2.1.2.2). Catalysed by phosphoribosylglycinamide formyltransferase 1: JET14_16435.
(4) 5'-Phosphoribosyl-N-formylglycinamide <=> 2-(Formamido)-N1-(5'-phosphoribosyl)acetamidine. ATP + 5'-Phosphoribosyl-N-formylglycinamide + L-Glutamine + H2O <=> ADP + Orthophosphate + 2-(Formamido)-N1-(5'-phosphoribosyl)acetamidine + L-Glutamate (R04463, EC 6.3.5.3). Catalysed by phosphoribosylformylglycinamidine synthase subunit PurS: purS (JET14_09915); phosphoribosylformylglycinamidine synthase subunit PurQ / glutaminase: purQ (JET14_09920); phosphoribosylformylglycinamidine synthase subunit PurL: purL (JET14_07345).
(5) 2-(Formamido)-N1-(5'-phosphoribosyl)acetamidine <=> Aminoimidazole ribotide. ATP + 2-(Formamido)-N1-(5'-phosphoribosyl)acetamidine <=> ADP + Orthophosphate + Aminoimidazole ribotide (R04208, EC 6.3.3.1). Catalysed by phosphoribosylformylglycinamidine cyclo-ligase: JET14_16430.
(6) Aminoimidazole ribotide <=> 5-Carboxyamino-1-(5-phospho-D-ribosyl)imidazole. ATP + Aminoimidazole ribotide + HCO3- <=> ADP + Orthophosphate + 5-Carboxyamino-1-(5-phospho-D-ribosyl)imidazole (R07404, EC 6.3.4.18). Catalysed by 5-(carboxyamino)imidazole ribonucleotide synthase: JET14_01390.
(7) 5-Carboxyamino-1-(5-phospho-D-ribosyl)imidazole <=> 1-(5-Phospho-D-ribosyl)-5-amino-4-imidazolecarboxylate (R07405, EC 5.4.99.18). Catalysed by 5-(carboxyamino)imidazole ribonucleotide mutase: purE (JET14_01385).
(8) 1-(5-Phospho-D-ribosyl)-5-amino-4-imidazolecarboxylate <=> 1-(5'-Phosphoribosyl)-5-amino-4-(N-succinocarboxamide)-imidazole. ATP + 1-(5-Phospho-D-ribosyl)-5-amino-4-imidazolecarboxylate + L-Aspartate <=> ADP + Orthophosphate + 1-(5'-Phosphoribosyl)-5-amino-4-(N-succinocarboxamide)-imidazole (R04591, EC 6.3.2.6). Catalysed by phosphoribosylaminoimidazole-succinocarboxamide synthase: JET14_09910, JET14_17810.
(9) 1-(5'-Phosphoribosyl)-5-amino-4-(N-succinocarboxamide)-imidazole <=> 1-(5'-Phosphoribosyl)-5-amino-4-imidazolecarboxamide. 1-(5'-Phosphoribosyl)-5-amino-4-(N-succinocarboxamide)-imidazole <=> Fumarate + 1-(5'-Phosphoribosyl)-5-amino-4-imidazolecarboxamide (R04559, EC 4.3.2.2). Catalysed by adenylosuccinate lyase: JET14_12445.
(10) 1-(5'-Phosphoribosyl)-5-amino-4-imidazolecarboxamide <=> 1-(5'-Phosphoribosyl)-5-formamido-4-imidazolecarboxamide. 10-Formyltetrahydrofolate + 1-(5'-Phosphoribosyl)-5-amino-4-imidazolecarboxamide <=> Tetrahydrofolate + 1-(5'-Phosphoribosyl)-5-formamido-4-imidazolecarboxamide (R04560, EC 2.1.2.3). Catalysed by phosphoribosylaminoimidazolecarboxamide formyltransferase / IMP cyclohydrolase: purH (JET14_02050).
(11) 1-(5'-Phosphoribosyl)-5-formamido-4-imidazolecarboxamide <=> IMP. IMP + H2O <=> 1-(5'-Phosphoribosyl)-5-formamido-4-imidazolecarboxamide (R01127, EC 3.5.4.10). Catalysed by phosphoribosylaminoimidazolecarboxamide formyltransferase / IMP cyclohydrolase: purH.

## Catechol meta-cleavage, catechol => acetyl-CoA / 4-methylcatechol => propanoyl-CoA (module M00569, complete in this genome)
(1) Catechol <=> 2-Hydroxymuconate semialdehyde. Catechol + Oxygen <=> 2-Hydroxymuconate semialdehyde (R00816, EC 1.13.11.2). Catalysed by catechol 2,3-dioxygenase: JET14_11040.
(2) 2-Hydroxymuconate semialdehyde <=> 2-Hydroxymuconate. 2-Hydroxymuconate semialdehyde + NAD+ + H2O <=> 2-Hydroxymuconate + NADH + H+ (R02762, EC 1.2.1.85). Catalysed by aminomuconate-semialdehyde/2-hydroxymuconate-6-semialdehyde dehydrogenase: JET14_11050.
(3) 2-Hydroxymuconate <=> gamma-Oxalocrotonate (R03966, EC 5.3.2.6). Catalysed by 4-oxalocrotonate tautomerase: JET14_11075.
(4) gamma-Oxalocrotonate <=> 2-Hydroxy-2,4-pentadienoate. gamma-Oxalocrotonate <=> 2-Hydroxy-2,4-pentadienoate + CO2 (R02602, EC 4.1.1.77). Catalysed by 2-oxo-3-hexenedioate decarboxylase: JET14_11070.
(5) 2-Hydroxy-2,4-pentadienoate <=> 4-Hydroxy-2-oxopentanoate. 2-Hydroxy-2,4-pentadienoate + H2O <=> 4-Hydroxy-2-oxopentanoate (R02601, EC 4.2.1.80). Catalysed by 2-keto-4-pentenoate hydratase: JET14_11055.
(6) 4-Hydroxy-2-oxopentanoate <=> Pyruvate + Acetaldehyde. Acetaldehyde + Pyruvate <=> 4-Hydroxy-2-oxopentanoate (R00750, EC 4.1.3.39). Catalysed by 4-hydroxy 2-oxovalerate aldolase: dmpG (JET14_11065).
(7) Acetaldehyde <=> Acetyl-CoA. Acetaldehyde + CoA + NAD+ <=> Acetyl-CoA + NADH + H+ (R00228, EC 1.2.1.10). Catalysed by acetaldehyde dehydrogenase / alcohol dehydrogenase: adhE (JET14_02275); acetaldehyde dehydrogenase: JET14_11060.
(8) New starting compound: 4-Methylcatechol <=> 2-Hydroxy-5-methyl-cis,cis-muconic semialdehyde. 4-Methylcatechol + Oxygen <=> 2-Hydroxy-5-methyl-cis,cis-muconic semialdehyde (R05295, EC 1.13.11.2). Catalysed by catechol 2,3-dioxygenase: JET14_11040.
(9) 2-Hydroxy-5-methyl-cis,cis-muconic semialdehyde <=> 2-Hydroxy-5-methyl-cis,cis-muconate. 2-Hydroxy-5-methyl-cis,cis-muconic semialdehyde + NAD+ + H2O <=> 2-Hydroxy-5-methyl-cis,cis-muconate + NADH + H+ (R05353, EC 1.2.1.85). Catalysed by aminomuconate-semialdehyde/2-hydroxymuconate-6-semialdehyde dehydrogenase: JET14_11050.
(10) 2-Hydroxy-5-methyl-cis,cis-muconate <=> 2-Oxo-5-methyl-cis-muconate (R05389, EC 5.3.2.6). Catalysed by 4-oxalocrotonate tautomerase: JET14_11075.
(11) 2-Oxo-5-methyl-cis-muconate <=> 2-Hydroxy-cis-hex-2,4-dienoate. 2-Oxo-5-methyl-cis-muconate <=> 2-Hydroxy-cis-hex-2,4-dienoate + CO2 (R05374, EC 4.1.1.77). Catalysed by 2-oxo-3-hexenedioate decarboxylase: JET14_11070.
(12) 2-Hydroxy-cis-hex-2,4-dienoate <=> 4-Hydroxy-2-oxohexanoic acid. Reaction R05864. No gene is listed for this step.
(13) 4-Hydroxy-2-oxohexanoic acid <=> Pyruvate + Propanal. Reaction R05298. No gene is listed for this step.
(14) Propanal <=> Propanoyl-CoA. Reaction R09097. No gene is listed for this step.

## Histidine biosynthesis, PRPP => histidine (module M00026, complete in this genome)
(1) 5-Phospho-alpha-D-ribose 1-diphosphate <=> 1-(5-Phospho-D-ribosyl)-ATP. 1-(5-Phospho-D-ribosyl)-ATP + Diphosphate <=> ATP + 5-Phospho-alpha-D-ribose 1-diphosphate (R01071, EC 2.4.2.17). Catalysed by ATP phosphoribosyltransferase: JET14_14075; ATP phosphoribosyltransferase regulatory subunit: JET14_14080.
(2) 1-(5-Phospho-D-ribosyl)-ATP <=> Phosphoribosyl-AMP. 1-(5-Phospho-D-ribosyl)-ATP + H2O <=> Phosphoribosyl-AMP + Diphosphate (R04035, EC 3.6.1.31). Catalysed by phosphoribosyl-ATP pyrophosphohydrolase: JET14_20505.
